Methane metabolism in Anaerolinea thermolimosa
Subsystem of 229919.9 (emmamglass/ProbioticsAndWomensHealth), a genome-scale metabolic model of Anaerolinea thermolimosa. It holds 15 reactions and 22 genes.
The model file names no subsystems; reactions are grouped by the subsystem or pathway that their identifiers have in BiGG, VMH, KEGG or MetaCyc, so a group may be only a fragment of its pathway.
Identifiers like gah:GAH_01180 are KEGG genes, often of other species, which seem to stand in for this genome's matching genes.

reaction | equation | compartment | EC | gene rule | PMID
rxn07849 | Formylmethanofuran + H2O <-> Formate + Methanofuran | cytosol | 1.2.99.5 | gah:GAH_01180 or ial:IALB_2832 | -
S-FORMYLGLUTATHIONE-HYDROLASE-RXN | S-Formylglutathione + H2O <-> GSH + Formate + H+ | cytosol | 3.1.2.12 | pgi:PG_0425 | -
Formate dehydrogenase (NADP+) | NADP + Formate -> NADPH + CO2 | cytosol | 1.17.1.10, 1.2.1.43 | chy:CHY_0733 | -
Fructose-Bisphosphate Aldolase, Putative | Glycerone-phosphate + Glyceraldehyde3-phosphate <-> D-fructose-1,6-bisphosphate | cytosol | 4.1.2.13 | atm:ANT_11600 or pstw:DSJ_11730 or atm:ANT_26710 | -
Phosphofructokinase | ATP + D-fructose-6-phosphate <-> D-fructose-1,6-bisphosphate + ADP + H+ | cytosol | 2.7.1.11 | geo:Geob_3759 or atm:ANT_11590 or atm:ANT_01840 or cap:CLDAP_39410 | -
Fructose-1,6-Bisphosphatase, Putative / D-Fructose-1,6-Bisphosphate 1-Phosphohydrolase, Putative / Fbpase, Putative | H2O + D-fructose-1,6-bisphosphate <-> Phosphate + D-fructose-6-phosphate | cytosol | 3.1.3.11 | atm:ANT_26710 | -
R09124 | (CH3)3N + CoM <-> (CH3)2NH + Methyl CoM | cytosol | 2.1.1.- | tpz:Tph_c27700 | -
5,10-methylenetetrahydromethanopterin:glycine hydroxymethyltransferase | H4MPT + L-Serine <-> H2O + Glycine + 5,10-Methylenetetrahydromethanopterin | cytosol | 2.1.2.-, 2.1.2.1 | atm:ANT_14870 | -
5,10-Methylenetetrahydromethanopterin:coenzyme-F420 oxidoreductase | Reduced coenzyme F420 + 5,10-Methylenetetrahydromethanopterin <-> Coenzyme F420 + 5-Methyl-H4MPT + H+ | cytosol | 1.5.98.2, 1.5.99.11 | bsol:FSW04_00070 or atm:ANT_14450 or micg:GJV80_12635 | -
Hydrogen:Coenzyme F420 Oxidoreductase | H+ + Coenzyme F420 + H2 <-> Reduced coenzyme F420 | cytosol | 1.12.98.1 | mka:MK1624 | -
(R)-2-phospho-3-sulfolactate phosphohydrolase | (2R)-Phosphosulfolactate + H2O -> (2R)-3-Sulfolactate + Phosphate | cytosol | 3.1.3.71 | atm:ANT_22710 | -
GTP:2-phospho-L-lactate guanylyltransferase | (2S)-2-(phosphonatooxy)propanoate + GTP <-> PPi + lactyl-(2)-diphospho-(5')-guanosine | cytosol | 2.7.7.68 | atm:ANT_14440 | -
(2S)-Lactyl-2-Diphospho-5'-Guanosine:7,8-Didemethyl-8-Hydroxy-5-Deazariboflavin Lactylphosphotransferase | 7,8-didemethyl-8-hydroxy-5-deazariboflavin + lactyl-(2)-diphospho-(5')-guanosine -> 10-[(2S,3S,4R)-5-{[(1S)-1-carboxylatoethyl phosphonato]oxy}-2,3,4-trihydroxypentyl]-8-hydroxy- 2,4-dioxo-2H,3H,4H,10H-pyrimido[4,5-b]quinolin-3-ide + H+ + GMP | cytosol | 2.7.8.28 | mka:MK1489 or atm:ANT_14430 | -
L-glutamate:coenzyme F420-0 ligase (GDP-forming) | L-Glutamate + GTP + 10-[(2S,3S,4R)-5-{[(1S)-1-carboxylatoethyl phosphonato]oxy}-2,3,4-trihydroxypentyl]-8-hydroxy- 2,4-dioxo-2H,3H,4H,10H-pyrimido[4,5-b]quinolin-3-ide -> Coenzyme F420-1 + Phosphate + GDP + H+ | cytosol | 6.3.2.31 | atm:ANT_14410 | -
L-glutamate:coenzyme F420-1 ligase (GDP-forming) | Coenzyme F420-1 + L-Glutamate + GTP -> Phosphate + GDP + H+ + Coenzyme F420 | cytosol | 6.3.2.34 | atm:ANT_14410 | -